One subsystem of EMBL GEMs Massilibacterium senegalense mt8, a genome-scale metabolic model of Massilibacterium senegalense mt8: 4 reactions and 5 genes.
The model file names no subsystems; reactions are grouped by the subsystem or pathway that their identifiers have in BiGG, VMH, KEGG or MetaCyc, so a group may be only a fragment of its pathway.

reaction | equation | compartment | EC | gene rule | PMID
3-hydroxyacyl-CoA dehydratase (3-hydroxyisobutyryl-CoA) (mitochondria) | H2O + 2-Methylprop-2-enoyl-CoA -> (S)-3-Hydroxyisobutyryl-CoA | cytosol | 4.2.1.17 | - | -
2 Methylprop 2 enoyl CoA  2 Methylbut 2 enoyl CoA | H2O + Trans-2-Methylbut-2-enoyl-CoA <-> (S)-3-Hydroxy-2-methylbutyryl-CoA | cytosol | 4.2.1.17 | WP_062198975.1 or WP_062199071.1 | -
3 hydroxyacyl CoA dehydrogenase  2 Methylacetoacetyl CoA | Nicotinamide adenine dinucleotide + (S)-3-Hydroxy-2-methylbutyryl-CoA <-> H+ + Nicotinamide adenine dinucleotide - reduced + 2-Methyl-3-acetoacetyl-CoA | cytosol | 1.1.1.35 | WP_062199585.1 | -
2-Methylacetyl-CoA thiolase | Coenzyme A + 2-Methyl-3-acetoacetyl-CoA -> Acetyl-CoA + Propanoyl-CoA | cytosol | 2.3.1.9 | WP_062197208.1 or WP_062199583.1 | -

Subsystem: Valine, leucine and isoleucine degradation